# Probable phospholipid-transporting ATPase IC (gene ATP8B1, UniProt O43520, HMDBP01192, locus 18q21-q22|18q21.31); also called ATPase class I type 8B member 1, Familial intrahepatic cholestasis type 1 (part 12 of 22)

Organism: Homo sapiens

## Associated metabolites
PC(PGF1alpha/22:6(4Z,7Z,10Z,13Z,16Z,19Z)); PC(PGF1alpha/24:0); PC(PGF1alpha/24:1(15Z)); PC(PGF1alpha/2:0); PC(PGF1alpha/DiMe(11,3)); PC(PGF1alpha/DiMe(11,5)); PC(PGF1alpha/DiMe(13,5)); PC(PGF1alpha/DiMe(9,3)); PC(PGF1alpha/DiMe(9,5)); PC(PGF1alpha/P-16:0); PC(PGF1alpha/P-18:0); PC(PGF1alpha/P-18:1(11Z)); PC(PGF1alpha/P-18:1(9Z)); PC(PGF2alpha/14:0); PC(PGF2alpha/14:1(9Z)); PC(PGF2alpha/15:0); PC(PGF2alpha/16:0); PC(PGF2alpha/16:1(9Z)); PC(PGF2alpha/17:0); PC(PGF2alpha/18:0); PC(PGF2alpha/18:1(11Z)); PC(PGF2alpha/18:1(9Z)); PC(PGF2alpha/18:2(9Z,12Z)); PC(PGF2alpha/18:3(6Z,9Z,12Z)); PC(PGF2alpha/18:3(9Z,12Z,15Z)); PC(PGF2alpha/18:4(6Z,9Z,12Z,15Z)); PC(PGF2alpha/20:0); PC(PGF2alpha/20:1(11Z)); PC(PGF2alpha/20:2(11Z,14Z)); PC(PGF2alpha/20:3(5Z,8Z,11Z)); PC(PGF2alpha/20:3(8Z,11Z,14Z)); PC(PGF2alpha/20:4(5Z,8Z,11Z,14Z)); PC(PGF2alpha/20:4(8Z,11Z,14Z,17Z)); PC(PGF2alpha/20:5(5Z,8Z,11Z,14Z,17Z)); PC(PGF2alpha/22:0); PC(PGF2alpha/22:1(13Z)); PC(PGF2alpha/22:2(13Z,16Z)); PC(PGF2alpha/22:3(10Z,13Z,16Z)); PC(PGF2alpha/22:4(7Z,10Z,13Z,16Z)); PC(PGF2alpha/22:5(4Z,7Z,10Z,13Z,16Z)); PC(PGF2alpha/22:5(7Z,10Z,13Z,16Z,19Z)); PC(PGF2alpha/22:6(4Z,7Z,10Z,13Z,16Z,19Z)); PC(PGF2alpha/24:0); PC(PGF2alpha/24:1(15Z)); PC(PGF2alpha/2:0); PC(PGF2alpha/DiMe(11,3)); PC(PGF2alpha/DiMe(11,5)); PC(PGF2alpha/DiMe(13,5)); PC(PGF2alpha/DiMe(9,3)); PC(PGF2alpha/DiMe(9,5)); PC(PGF2alpha/P-16:0); PC(PGF2alpha/P-18:0); PC(PGF2alpha/P-18:1(11Z)); PC(PGF2alpha/P-18:1(9Z)); PC(PGJ2/14:0); PC(PGJ2/14:1(9Z)); PC(PGJ2/15:0); PC(PGJ2/16:0); PC(PGJ2/16:1(9Z)); PC(PGJ2/17:0); PC(PGJ2/18:0); PC(PGJ2/18:1(11Z)); PC(PGJ2/18:1(9Z)); PC(PGJ2/18:2(9Z,12Z)); PC(PGJ2/18:3(6Z,9Z,12Z)); PC(PGJ2/18:3(9Z,12Z,15Z)); PC(PGJ2/18:4(6Z,9Z,12Z,15Z)); PC(PGJ2/20:0); PC(PGJ2/20:1(11Z)); PC(PGJ2/20:2(11Z,14Z)); PC(PGJ2/20:3(5Z,8Z,11Z)); PC(PGJ2/20:3(8Z,11Z,14Z)); PC(PGJ2/20:4(5Z,8Z,11Z,14Z)); PC(PGJ2/20:4(8Z,11Z,14Z,17Z)); PC(PGJ2/20:5(5Z,8Z,11Z,14Z,17Z)); PC(PGJ2/22:0); PC(PGJ2/22:1(13Z)); PC(PGJ2/22:2(13Z,16Z)); PC(PGJ2/22:3(10Z,13Z,16Z)); PC(PGJ2/22:4(7Z,10Z,13Z,16Z)); PC(PGJ2/22:5(4Z,7Z,10Z,13Z,16Z)); PC(PGJ2/22:5(7Z,10Z,13Z,16Z,19Z)); PC(PGJ2/22:6(4Z,7Z,10Z,13Z,16Z,19Z)); PC(PGJ2/24:0); PC(PGJ2/24:1(15Z)); PC(PGJ2/2:0); PC(PGJ2/DiMe(11,3)); PC(PGJ2/DiMe(11,5)); PC(PGJ2/DiMe(13,5)); PC(PGJ2/DiMe(9,3)); PC(PGJ2/DiMe(9,5)); PC(PGJ2/P-16:0); PC(PGJ2/P-18:0); PC(PGJ2/P-18:1(11Z)); PC(PGJ2/P-18:1(9Z)); PC(TXB2/14:0); PC(TXB2/14:1(9Z)); PC(TXB2/15:0); PC(TXB2/16:0); PC(TXB2/16:1(9Z)); PC(TXB2/17:0); PC(TXB2/18:0); PC(TXB2/18:1(11Z)); PC(TXB2/18:1(9Z)); PC(TXB2/18:2(9Z,12Z)); PC(TXB2/18:3(6Z,9Z,12Z)); PC(TXB2/18:3(9Z,12Z,15Z)); PC(TXB2/18:4(6Z,9Z,12Z,15Z)); PC(TXB2/20:0); PC(TXB2/20:1(11Z)); PC(TXB2/20:2(11Z,14Z)); PC(TXB2/20:3(5Z,8Z,11Z)); PC(TXB2/20:3(8Z,11Z,14Z)); PC(TXB2/20:4(5Z,8Z,11Z,14Z)); PC(TXB2/20:4(8Z,11Z,14Z,17Z)); PC(TXB2/20:5(5Z,8Z,11Z,14Z,17Z)); PC(TXB2/22:0); PC(TXB2/22:1(13Z)); PC(TXB2/22:2(13Z,16Z)); PC(TXB2/22:3(10Z,13Z,16Z)); PC(TXB2/22:4(7Z,10Z,13Z,16Z)); PC(TXB2/22:5(4Z,7Z,10Z,13Z,16Z)); PC(TXB2/22:5(7Z,10Z,13Z,16Z,19Z)); PC(TXB2/22:6(4Z,7Z,10Z,13Z,16Z,19Z)); PC(TXB2/24:0); PC(TXB2/24:1(15Z)); PC(TXB2/2:0); PC(TXB2/DiMe(11,3)); PC(TXB2/DiMe(11,5)); PC(TXB2/DiMe(13,5)); PC(TXB2/DiMe(9,3)); PC(TXB2/DiMe(9,5)); PC(TXB2/P-16:0); PC(TXB2/P-18:0); PC(TXB2/P-18:1(11Z)); PC(TXB2/P-18:1(9Z)); PA(10:0/13:0); PA(10:0/17:0); PA(10:0/18:1(12Z)-2OH(9,10)); PA(10:0/18:1(12Z)-O(9S,10R)); PA(10:0/18:1(9Z)-O(12,13)); PA(10:0/18:2(10E,12Z)+=O(9)); PA(10:0/18:2(9Z,11E)+=O(13)); PA(10:0/18:3(10,12,15)-OH(9)); PA(10:0/18:3(9,11,15)-OH(13)); PA(10:0/19:0); PA(10:0/20:3(5Z,11Z,14Z)-O(8,9)); PA(10:0/20:3(5Z,8Z,11Z)-O(14R,15S)); PA(10:0/20:3(5Z,8Z,14Z)-O(11S,12R)); PA(10:0/20:3(6,8,11)-OH(5)); PA(10:0/20:3(8Z,11Z,14Z)-2OH(5,6)); PA(10:0/20:3(8Z,11Z,14Z)-O(5,6)); PA(10:0/20:4(5E,8Z,12Z,14Z)-OH(11R)); PA(10:0/20:4(5Z,7E,11Z,14Z)-OH(9)); PA(10:0/20:4(5Z,8Z,10E,14Z)-OH(12S)); PA(10:0/20:4(5Z,8Z,11Z,13E)+=O(15)); PA(10:0/20:4(5Z,8Z,11Z,13E)-OH(15S)); PA(10:0/20:4(5Z,8Z,11Z,14Z)-OH(16R)); PA(10:0/20:4(5Z,8Z,11Z,14Z)-OH(17)); PA(10:0/20:4(5Z,8Z,11Z,14Z)-OH(18R)); PA(10:0/20:4(5Z,8Z,11Z,14Z)-OH(19S)); PA(10:0/20:4(5Z,8Z,11Z,14Z)-OH(20)); PA(10:0/20:4(6E,8Z,11Z,13E)-2OH(5S,15S)); PA(10:0/20:4(6E,8Z,11Z,14Z)+=O(5)); PA(10:0/20:4(6E,8Z,11Z,14Z)-OH(5S)); PA(10:0/20:4(6Z,8E,10E,14Z)-2OH(5S,12R)); PA(10:0/20:4(7E,9E,11Z,13E)-3OH(5S,6R,15S)); PA(10:0/20:4(8Z,11Z,14Z,17Z)-2OH(5S,6R)); PA(10:0/20:5(5Z,8Z,10E,14Z,17Z)-OH(12)); PA(10:0/20:5(5Z,8Z,11Z,14Z,16E)-OH(18)); PA(10:0/20:5(5Z,8Z,11Z,14Z,16E)-OH(18R)); PA(10:0/20:5(6E,8Z,11Z,14Z,17Z)-OH(5)); PA(10:0/20:5(7Z,9Z,11E,13E,17Z)-3OH(5,6,15)); PA(10:0/21:0); PA(10:0/22:0); PA(10:0/22:5(4Z,7Z,10Z,13Z,19Z)-O(16,17)); PA(10:0/22:6(4Z,7Z,10Z,12E,16Z,19Z)-OH(14)); PA(10:0/22:6(4Z,7Z,10Z,13E,15E,19Z)-OH(17)); PA(10:0/22:6(4Z,7Z,11E,13Z,15E,19Z)-2OH(10S,17)); PA(10:0/22:6(4Z,8Z,10Z,13Z,16Z,19Z)-OH(7)); PA(10:0/22:6(5Z,7Z,10Z,13Z,16Z,19Z)-OH(4)); PA(10:0/22:6(5Z,8E,10Z,13Z,15E,19Z)-2OH(7S, 17S)); PA(10:0/5-iso PGF2VI); PA(10:0/6 keto-PGF1alpha); PA(10:0/8:0); PA(10:0/a-13:0); PA(10:0/a-15:0); PA(10:0/a-17:0); PA(10:0/a-21:0); PA(10:0/a-25:0); PA(10:0/i-12:0); PA(10:0/i-13:0); PA(10:0/i-14:0); PA(10:0/i-15:0); PA(10:0/i-16:0); PA(10:0/i-17:0); PA(10:0/i-18:0); PA(10:0/i-19:0); PA(10:0/i-20:0); PA(10:0/i-21:0); PA(10:0/i-22:0); PA(10:0/i-24:0); PA(10:0/LTE4); PA(10:0/PGD1); PA(10:0/PGD2); PA(10:0/PGE1); PA(10:0/PGE2); PA(10:0/PGF1alpha); PA(10:0/PGF2alpha); PA(10:0/PGJ2); PA(10:0/TXB2); PA(12:0/18:1(12Z)-2OH(9,10)); PA(12:0/18:1(12Z)-O(9S,10R)); PA(12:0/18:1(9Z)-O(12,13)); PA(12:0/18:2(10E,12Z)+=O(9)); PA(12:0/18:2(9Z,11E)+=O(13)); PA(12:0/18:3(10,12,15)-OH(9)); PA(12:0/18:3(9,11,15)-OH(13)); PA(12:0/20:3(5Z,8Z,11Z)-O(14R,15S)); PA(12:0/20:3(5Z,8Z,14Z)-O(11S,12R)); PA(12:0/20:3(6,8,11)-OH(5)); PA(12:0/20:3(8Z,11Z,14Z)-2OH(5,6)); PA(12:0/20:3(8Z,11Z,14Z)-O(5,6)); PA(12:0/20:4(5E,8Z,12Z,14Z)-OH(11R)); PA(12:0/20:4(5Z,7E,11Z,14Z)-OH(9)); PA(12:0/20:4(5Z,8Z,10E,14Z)-OH(12S)); PA(12:0/20:4(5Z,8Z,11Z,13E)+=O(15)); PA(12:0/20:4(5Z,8Z,11Z,13E)-OH(15S)); PA(12:0/20:4(5Z,8Z,11Z,14Z)-OH(16R)); PA(12:0/20:4(5Z,8Z,11Z,14Z)-OH(17)); PA(12:0/20:4(5Z,8Z,11Z,14Z)-OH(18R)); PA(12:0/20:4(5Z,8Z,11Z,14Z)-OH(19S)); PA(12:0/20:4(5Z,8Z,11Z,14Z)-OH(20)); PA(12:0/20:4(6E,8Z,11Z,13E)-2OH(5S,15S)); PA(12:0/20:4(6E,8Z,11Z,14Z)+=O(5)); PA(12:0/20:4(6E,8Z,11Z,14Z)-OH(5S)); PA(12:0/20:4(6Z,8E,10E,14Z)-2OH(5S,12R)); PA(12:0/20:4(7E,9E,11Z,13E)-3OH(5S,6R,15S)); PA(12:0/20:4(8Z,11Z,14Z,17Z)-2OH(5S,6R)); PA(12:0/20:5(5Z,8Z,10E,14Z,17Z)-OH(12)); PA(12:0/20:5(5Z,8Z,11Z,14Z,16E)-OH(18)); PA(12:0/20:5(5Z,8Z,11Z,14Z,16E)-OH(18R)); PA(12:0/20:5(6E,8Z,11Z,14Z,17Z)-OH(5)); PA(12:0/20:5(7Z,9Z,11E,13E,17Z)-3OH(5,6,15)); PA(12:0/22:5(4Z,7Z,10Z,13Z,19Z)-O(16,17)); PA(12:0/22:6(4Z,7Z,10Z,12E,16Z,19Z)-OH(14)); PA(12:0/22:6(4Z,7Z,10Z,13E,15E,19Z)-OH(17)); PA(12:0/22:6(4Z,7Z,11E,13Z,15E,19Z)-2OH(10S,17)); PA(12:0/22:6(4Z,8Z,10Z,13Z,16Z,19Z)-OH(7)); PA(12:0/22:6(5Z,7Z,10Z,13Z,16Z,19Z)-OH(4)); PA(12:0/22:6(5Z,8E,10Z,13Z,15E,19Z)-2OH(7S, 17S)); PA(12:0/5-iso PGF2VI); PA(12:0/6 keto-PGF1alpha); PA(12:0/LTE4); PA(12:0/PGD1); PA(12:0/PGD2); PA(12:0/PGE1); PA(12:0/PGE2); PA(12:0/PGF1alpha); PA(12:0/PGF2alpha); PA(12:0/PGJ2); PA(12:0/TXB2); PA(13:0/18:1(12Z)-2OH(9,10)); PA(13:0/18:1(12Z)-O(9S,10R)); PA(13:0/18:1(9Z)-O(12,13)); PA(13:0/18:2(10E,12Z)+=O(9)); PA(13:0/18:2(9Z,11E)+=O(13)); PA(13:0/18:3(10,12,15)-OH(9)); PA(13:0/18:3(9,11,15)-OH(13)); PA(13:0/20:3(5Z,11Z,14Z)-O(8,9)); PA(13:0/20:3(5Z,8Z,11Z)-O(14R,15S)); PA(13:0/20:3(5Z,8Z,14Z)-O(11S,12R)); PA(13:0/20:3(6,8,11)-OH(5)); PA(13:0/20:3(8Z,11Z,14Z)-2OH(5,6)); PA(13:0/20:3(8Z,11Z,14Z)-O(5,6)); PA(13:0/20:4(5E,8Z,12Z,14Z)-OH(11R)); PA(13:0/20:4(5Z,7E,11Z,14Z)-OH(9)); PA(13:0/20:4(5Z,8Z,10E,14Z)-OH(12S)); PA(13:0/20:4(5Z,8Z,11Z,13E)+=O(15)); PA(13:0/20:4(5Z,8Z,11Z,13E)-OH(15S)); PA(13:0/20:4(5Z,8Z,11Z,14Z)-OH(16R)); PA(13:0/20:4(5Z,8Z,11Z,14Z)-OH(17)); PA(13:0/20:4(5Z,8Z,11Z,14Z)-OH(18R)); PA(13:0/20:4(5Z,8Z,11Z,14Z)-OH(19S)); PA(13:0/20:4(5Z,8Z,11Z,14Z)-OH(20)); PA(13:0/20:4(6E,8Z,11Z,13E)-2OH(5S,15S)); PA(13:0/20:4(6E,8Z,11Z,14Z)+=O(5)); PA(13:0/20:4(6E,8Z,11Z,14Z)-OH(5S)); PA(13:0/20:4(6Z,8E,10E,14Z)-2OH(5S,12R)); PA(13:0/20:4(7E,9E,11Z,13E)-3OH(5S,6R,15S)); PA(13:0/20:4(8Z,11Z,14Z,17Z)-2OH(5S,6R)); PA(13:0/20:5(5Z,8Z,10E,14Z,17Z)-OH(12)); PA(13:0/20:5(5Z,8Z,11Z,14Z,16E)-OH(18)); PA(13:0/20:5(5Z,8Z,11Z,14Z,16E)-OH(18R)); PA(13:0/20:5(6E,8Z,11Z,14Z,17Z)-OH(5)); PA(13:0/20:5(7Z,9Z,11E,13E,17Z)-3OH(5,6,15)); PA(13:0/22:5(4Z,7Z,10Z,13Z,19Z)-O(16,17)); PA(13:0/22:6(4Z,7Z,10Z,12E,16Z,19Z)-OH(14)); PA(13:0/22:6(4Z,7Z,10Z,13E,15E,19Z)-OH(17)); PA(13:0/22:6(4Z,7Z,11E,13Z,15E,19Z)-2OH(10S,17)); PA(13:0/22:6(4Z,8Z,10Z,13Z,16Z,19Z)-OH(7)); PA(13:0/22:6(5Z,7Z,10Z,13Z,16Z,19Z)-OH(4)); PA(13:0/22:6(5Z,8E,10Z,13Z,15E,19Z)-2OH(7S, 17S)); PA(13:0/5-iso PGF2VI); PA(13:0/6 keto-PGF1alpha); PA(13:0/LTE4); PA(13:0/PGD1); PA(13:0/PGD2); PA(13:0/PGE1); PA(13:0/PGE2); PA(13:0/PGF1alpha); PA(13:0/PGF2alpha); PA(13:0/PGJ2); PA(13:0/TXB2); PA(14:0/18:1(12Z)-2OH(9,10)); PA(14:0/18:1(12Z)-O(9S,10R)); PA(14:0/18:1(9Z)-O(12,13)); PA(14:0/18:2(10E,12Z)+=O(9)); PA(14:0/18:2(9Z,11E)+=O(13)); PA(14:0/18:2(9Z,12Z)); PA(14:0/18:3(10,12,15)-OH(9)); PA(14:0/18:3(6Z,9Z,12Z)); PA(14:0/18:3(9,11,15)-OH(13)); PA(14:0/18:3(9Z,12Z,15Z)); PA(14:0/18:4(6Z,9Z,12Z,15Z)); PA(14:0/20:0); PA(14:0/20:2(11Z,14Z)); PA(14:0/20:3(5Z,11Z,14Z)-O(8,9)); PA(14:0/20:3(5Z,8Z,11Z)); PA(14:0/20:3(5Z,8Z,11Z)-O(14R,15S)); PA(14:0/20:3(5Z,8Z,14Z)-O(11S,12R)); PA(14:0/20:3(6,8,11)-OH(5)); PA(14:0/20:3(8Z,11Z,14Z)); PA(14:0/20:3(8Z,11Z,14Z)-2OH(5,6)); PA(14:0/20:3(8Z,11Z,14Z)-O(5,6)); PA(14:0/20:4(5E,8Z,12Z,14Z)-OH(11R)); PA(14:0/20:4(5Z,7E,11Z,14Z)-OH(9)); PA(14:0/20:4(5Z,8Z,10E,14Z)-OH(12S)); PA(14:0/20:4(5Z,8Z,11Z,13E)+=O(15)); PA(14:0/20:4(5Z,8Z,11Z,13E)-OH(15S)); PA(14:0/20:4(5Z,8Z,11Z,14Z)); PA(14:0/20:4(5Z,8Z,11Z,14Z)-OH(16R)); PA(14:0/20:4(5Z,8Z,11Z,14Z)-OH(17)); PA(14:0/20:4(5Z,8Z,11Z,14Z)-OH(18R)); PA(14:0/20:4(5Z,8Z,11Z,14Z)-OH(19S)); PA(14:0/20:4(5Z,8Z,11Z,14Z)-OH(20)); PA(14:0/20:4(6E,8Z,11Z,13E)-2OH(5S,15S)); PA(14:0/20:4(6E,8Z,11Z,14Z)+=O(5)); PA(14:0/20:4(6E,8Z,11Z,14Z)-OH(5S)); PA(14:0/20:4(6Z,8E,10E,14Z)-2OH(5S,12R)); PA(14:0/20:4(7E,9E,11Z,13E)-3OH(5S,6R,15S)); PA(14:0/20:4(8Z,11Z,14Z,17Z)); PA(14:0/20:4(8Z,11Z,14Z,17Z)-2OH(5S,6R)); PA(14:0/20:5(5Z,8Z,10E,14Z,17Z)-OH(12)); PA(14:0/20:5(5Z,8Z,11Z,14Z,16E)-OH(18)); PA(14:0/20:5(5Z,8Z,11Z,14Z,16E)-OH(18R)); PA(14:0/20:5(5Z,8Z,11Z,14Z,17Z)); PA(14:0/20:5(6E,8Z,11Z,14Z,17Z)-OH(5)); PA(14:0/20:5(7Z,9Z,11E,13E,17Z)-3OH(5,6,15)); PA(14:0/22:0); PA(14:0/22:1(13Z)); PA(14:0/22:2(13Z,16Z)); PA(14:0/22:4(7Z,10Z,13Z,16Z)); PA(14:0/22:5(4Z,7Z,10Z,13Z,16Z)); PA(14:0/22:5(4Z,7Z,10Z,13Z,19Z)-O(16,17)); PA(14:0/22:5(7Z,10Z,13Z,16Z,19Z)); PA(14:0/22:6(4Z,7Z,10Z,12E,16Z,19Z)-OH(14)); PA(14:0/22:6(4Z,7Z,10Z,13E,15E,19Z)-OH(17)); PA(14:0/22:6(4Z,7Z,10Z,13Z,16Z,19Z)); PA(14:0/22:6(4Z,7Z,11E,13Z,15E,19Z)-2OH(10S,17)); PA(14:0/22:6(4Z,8Z,10Z,13Z,16Z,19Z)-OH(7)); PA(14:0/22:6(5Z,7Z,10Z,13Z,16Z,19Z)-OH(4)); PA(14:0/22:6(5Z,8E,10Z,13Z,15E,19Z)-2OH(7S, 17S)); PA(14:0/24:0); PA(14:0/24:1(15Z)); PA(14:0/5-iso PGF2VI); PA(14:0/6 keto-PGF1alpha); PA(14:0/LTE4); PA(14:0/PGD1); PA(14:0/PGD2); PA(14:0/PGE1); PA(14:0/PGE2); PA(14:0/PGF1alpha); PA(14:0/PGF2alpha); PA(14:0/PGJ2); PA(14:0/TXB2); PA(14:1(9Z)/14:0); PA(14:1(9Z)/18:1(12Z)-2OH(9,10)); PA(14:1(9Z)/18:1(12Z)-O(9S,10R)); PA(14:1(9Z)/18:1(9Z)-O(12,13)); PA(14:1(9Z)/18:2(10E,12Z)+=O(9)); PA(14:1(9Z)/18:2(9Z,11E)+=O(13)); PA(14:1(9Z)/18:2(9Z,12Z)); PA(14:1(9Z)/18:3(10,12,15)-OH(9)); PA(14:1(9Z)/18:3(6Z,9Z,12Z)); PA(14:1(9Z)/18:3(9,11,15)-OH(13)); PA(14:1(9Z)/18:3(9Z,12Z,15Z)); PA(14:1(9Z)/18:4(6Z,9Z,12Z,15Z)); PA(14:1(9Z)/20:2(11Z,14Z)); PA(14:1(9Z)/20:3(5Z,11Z,14Z)-O(8,9)); PA(14:1(9Z)/20:3(5Z,8Z,11Z)); PA(14:1(9Z)/20:3(5Z,8Z,11Z)-O(14R,15S)); PA(14:1(9Z)/20:3(5Z,8Z,14Z)-O(11S,12R)); PA(14:1(9Z)/20:3(6,8,11)-OH(5)); PA(14:1(9Z)/20:3(8Z,11Z,14Z)); PA(14:1(9Z)/20:3(8Z,11Z,14Z)-2OH(5,6)); PA(14:1(9Z)/20:3(8Z,11Z,14Z)-O(5,6)); PA(14:1(9Z)/20:4(5E,8Z,12Z,14Z)-OH(11R)); PA(14:1(9Z)/20:4(5Z,7E,11Z,14Z)-OH(9)); PA(14:1(9Z)/20:4(5Z,8Z,10E,14Z)-OH(12S)); PA(14:1(9Z)/20:4(5Z,8Z,11Z,13E)+=O(15)); PA(14:1(9Z)/20:4(5Z,8Z,11Z,13E)-OH(15S)); PA(14:1(9Z)/20:4(5Z,8Z,11Z,14Z)); PA(14:1(9Z)/20:4(5Z,8Z,11Z,14Z)-OH(16R)); PA(14:1(9Z)/20:4(5Z,8Z,11Z,14Z)-OH(17)); PA(14:1(9Z)/20:4(5Z,8Z,11Z,14Z)-OH(18R)); PA(14:1(9Z)/20:4(5Z,8Z,11Z,14Z)-OH(19S)); PA(14:1(9Z)/20:4(5Z,8Z,11Z,14Z)-OH(20)); PA(14:1(9Z)/20:4(6E,8Z,11Z,13E)-2OH(5S,15S)); PA(14:1(9Z)/20:4(6E,8Z,11Z,14Z)+=O(5)); PA(14:1(9Z)/20:4(6E,8Z,11Z,14Z)-OH(5S)); PA(14:1(9Z)/20:4(6Z,8E,10E,14Z)-2OH(5S,12R)); PA(14:1(9Z)/20:4(7E,9E,11Z,13E)-3OH(5S,6R,15S)); PA(14:1(9Z)/20:4(8Z,11Z,14Z,17Z)); PA(14:1(9Z)/20:4(8Z,11Z,14Z,17Z)-2OH(5S,6R)); PA(14:1(9Z)/20:5(5Z,8Z,10E,14Z,17Z)-OH(12)); PA(14:1(9Z)/20:5(5Z,8Z,11Z,14Z,16E)-OH(18)); PA(14:1(9Z)/20:5(5Z,8Z,11Z,14Z,16E)-OH(18R)); PA(14:1(9Z)/20:5(5Z,8Z,11Z,14Z,17Z)); PA(14:1(9Z)/20:5(6E,8Z,11Z,14Z,17Z)-OH(5)); PA(14:1(9Z)/20:5(7Z,9Z,11E,13E,17Z)-3OH(5,6,15)); PA(14:1(9Z)/22:1(13Z)); PA(14:1(9Z)/22:2(13Z,16Z)); PA(14:1(9Z)/22:4(7Z,10Z,13Z,16Z)); PA(14:1(9Z)/22:5(4Z,7Z,10Z,13Z,16Z)); PA(14:1(9Z)/22:5(4Z,7Z,10Z,13Z,19Z)-O(16,17)); PA(14:1(9Z)/22:5(7Z,10Z,13Z,16Z,19Z)); PA(14:1(9Z)/22:6(4Z,7Z,10Z,12E,16Z,19Z)-OH(14)); PA(14:1(9Z)/22:6(4Z,7Z,10Z,13E,15E,19Z)-OH(17)); PA(14:1(9Z)/22:6(4Z,7Z,10Z,13Z,16Z,19Z)); PA(14:1(9Z)/22:6(4Z,7Z,11E,13Z,15E,19Z)-2OH(10S,17)); PA(14:1(9Z)/22:6(4Z,8Z,10Z,13Z,16Z,19Z)-OH(7)); PA(14:1(9Z)/22:6(5Z,7Z,10Z,13Z,16Z,19Z)-OH(4)); PA(14:1(9Z)/22:6(5Z,8E,10Z,13Z,15E,19Z)-2OH(7S, 17S)); PA(14:1(9Z)/24:0); PA(14:1(9Z)/24:1(15Z)); PA(14:1(9Z)/5-iso PGF2VI); PA(14:1(9Z)/6 keto-PGF1alpha); PA(14:1(9Z)/LTE4); PA(14:1(9Z)/PGD1); PA(14:1(9Z)/PGD2); PA(14:1(9Z)/PGE1); PA(14:1(9Z)/PGE2); PA(14:1(9Z)/PGF1alpha); PA(14:1(9Z)/PGF2alpha); PA(14:1(9Z)/PGJ2); PA(14:1(9Z)/TXB2); PA(15:0/14:0); PA(15:0/14:1(9Z)); PA(15:0/18:0); PA(15:0/18:1(12Z)-2OH(9,10)); PA(15:0/18:1(12Z)-O(9S,10R)); PA(15:0/18:1(9Z)-O(12,13)); PA(15:0/18:2(10E,12Z)+=O(9)); PA(15:0/18:2(9Z,11E)+=O(13)); PA(15:0/18:2(9Z,12Z)); PA(15:0/18:3(10,12,15)-OH(9)); PA(15:0/18:3(6Z,9Z,12Z)); PA(15:0/18:3(9,11,15)-OH(13)); PA(15:0/18:3(9Z,12Z,15Z)); PA(15:0/18:4(6Z,9Z,12Z,15Z)); PA(15:0/20:0); PA(15:0/20:2(11Z,14Z)); PA(15:0/20:3(5Z,11Z,14Z)-O(8,9)); PA(15:0/20:3(5Z,8Z,11Z)); PA(15:0/20:3(5Z,8Z,11Z)-O(14R,15S)); PA(15:0/20:3(5Z,8Z,14Z)-O(11S,12R)); PA(15:0/20:3(6,8,11)-OH(5)); PA(15:0/20:3(8Z,11Z,14Z)); PA(15:0/20:3(8Z,11Z,14Z)-2OH(5,6)); PA(15:0/20:3(8Z,11Z,14Z)-O(5,6)); PA(15:0/20:4(5E,8Z,12Z,14Z)-OH(11R)); PA(15:0/20:4(5Z,7E,11Z,14Z)-OH(9)); PA(15:0/20:4(5Z,8Z,10E,14Z)-OH(12S)); PA(15:0/20:4(5Z,8Z,11Z,13E)+=O(15)); PA(15:0/20:4(5Z,8Z,11Z,13E)-OH(15S)); PA(15:0/20:4(5Z,8Z,11Z,14Z)); PA(15:0/20:4(5Z,8Z,11Z,14Z)-OH(16R)); PA(15:0/20:4(5Z,8Z,11Z,14Z)-OH(17)); PA(15:0/20:4(5Z,8Z,11Z,14Z)-OH(18R)); PA(15:0/20:4(5Z,8Z,11Z,14Z)-OH(19S)); PA(15:0/20:4(5Z,8Z,11Z,14Z)-OH(20)); PA(15:0/20:4(6E,8Z,11Z,13E)-2OH(5S,15S)); PA(15:0/20:4(6E,8Z,11Z,14Z)+=O(5)); PA(15:0/20:4(6E,8Z,11Z,14Z)-OH(5S)); PA(15:0/20:4(6Z,8E,10E,14Z)-2OH(5S,12R)); PA(15:0/20:4(7E,9E,11Z,13E)-3OH(5S,6R,15S)); PA(15:0/20:4(8Z,11Z,14Z,17Z)); PA(15:0/20:4(8Z,11Z,14Z,17Z)-2OH(5S,6R)); PA(15:0/20:5(5Z,8Z,10E,14Z,17Z)-OH(12)); PA(15:0/20:5(5Z,8Z,11Z,14Z,16E)-OH(18)); PA(15:0/20:5(5Z,8Z,11Z,14Z,16E)-OH(18R)); PA(15:0/20:5(5Z,8Z,11Z,14Z,17Z)); PA(15:0/20:5(6E,8Z,11Z,14Z,17Z)-OH(5)); PA(15:0/20:5(7Z,9Z,11E,13E,17Z)-3OH(5,6,15)); PA(15:0/22:0); PA(15:0/22:1(13Z)); PA(15:0/22:2(13Z,16Z)); PA(15:0/22:4(7Z,10Z,13Z,16Z)); PA(15:0/22:5(4Z,7Z,10Z,13Z,16Z)); PA(15:0/22:5(4Z,7Z,10Z,13Z,19Z)-O(16,17)); PA(15:0/22:5(7Z,10Z,13Z,16Z,19Z)); PA(15:0/22:6(4Z,7Z,10Z,12E,16Z,19Z)-OH(14)); PA(15:0/22:6(4Z,7Z,10Z,13E,15E,19Z)-OH(17)); PA(15:0/22:6(4Z,7Z,10Z,13Z,16Z,19Z)); PA(15:0/22:6(4Z,7Z,11E,13Z,15E,19Z)-2OH(10S,17)); PA(15:0/22:6(4Z,8Z,10Z,13Z,16Z,19Z)-OH(7)); PA(15:0/22:6(5Z,7Z,10Z,13Z,16Z,19Z)-OH(4)); PA(15:0/22:6(5Z,8E,10Z,13Z,15E,19Z)-2OH(7S, 17S)); PA(15:0/24:0); PA(15:0/24:1(15Z)); PA(15:0/5-iso PGF2VI); PA(15:0/6 keto-PGF1alpha); PA(15:0/LTE4); PA(15:0/PGD1); PA(15:0/PGD2); PA(15:0/PGE1); PA(15:0/PGE2); PA(15:0/PGF1alpha); PA(15:0/PGF2alpha); PA(15:0/PGJ2); PA(15:0/TXB2); PA(16:0/14:0); PA(16:0/14:1(9Z)); PA(16:0/15:0); PA(16:0/18:1(12Z)-2OH(9,10)); PA(16:0/18:1(12Z)-O(9S,10R)); PA(16:0/18:1(9Z)-O(12,13)); PA(16:0/18:2(10E,12Z)+=O(9)); PA(16:0/18:2(9Z,11E)+=O(13)); PA(16:0/18:3(10,12,15)-OH(9)); PA(16:0/18:3(6Z,9Z,12Z)); PA(16:0/18:3(9,11,15)-OH(13)); PA(16:0/18:3(9Z,12Z,15Z)); PA(16:0/18:4(6Z,9Z,12Z,15Z)); PA(16:0/20:0); PA(16:0/20:2(11Z,14Z)); PA(16:0/20:3(5Z,11Z,14Z)-O(8,9)); PA(16:0/20:3(5Z,8Z,11Z)); PA(16:0/20:3(5Z,8Z,11Z)-O(14R,15S)); PA(16:0/20:3(5Z,8Z,14Z)-O(11S,12R)); PA(16:0/20:3(6,8,11)-OH(5)); PA(16:0/20:3(8Z,11Z,14Z)); PA(16:0/20:3(8Z,11Z,14Z)-2OH(5,6)); PA(16:0/20:3(8Z,11Z,14Z)-O(5,6)); PA(16:0/20:4(5E,8Z,12Z,14Z)-OH(11R)); PA(16:0/20:4(5Z,7E,11Z,14Z)-OH(9)); PA(16:0/20:4(5Z,8Z,10E,14Z)-OH(12S)); PA(16:0/20:4(5Z,8Z,11Z,13E)+=O(15)); PA(16:0/20:4(5Z,8Z,11Z,13E)-OH(15S)); PA(16:0/20:4(5Z,8Z,11Z,14Z)); PA(16:0/20:4(5Z,8Z,11Z,14Z)-OH(16R)); PA(16:0/20:4(5Z,8Z,11Z,14Z)-OH(17)); PA(16:0/20:4(5Z,8Z,11Z,14Z)-OH(18R)); PA(16:0/20:4(5Z,8Z,11Z,14Z)-OH(19S)); PA(16:0/20:4(5Z,8Z,11Z,14Z)-OH(20)); PA(16:0/20:4(6E,8Z,11Z,13E)-2OH(5S,15S)); PA(16:0/20:4(6E,8Z,11Z,14Z)+=O(5)); PA(16:0/20:4(6E,8Z,11Z,14Z)-OH(5S)); PA(16:0/20:4(6Z,8E,10E,14Z)-2OH(5S,12R)); PA(16:0/20:4(7E,9E,11Z,13E)-3OH(5S,6R,15S)); PA(16:0/20:4(8Z,11Z,14Z,17Z)); PA(16:0/20:4(8Z,11Z,14Z,17Z)-2OH(5S,6R)); PA(16:0/20:5(5Z,8Z,10E,14Z,17Z)-OH(12)); PA(16:0/20:5(5Z,8Z,11Z,14Z,16E)-OH(18)); PA(16:0/20:5(5Z,8Z,11Z,14Z,16E)-OH(18R)); PA(16:0/20:5(5Z,8Z,11Z,14Z,17Z)); PA(16:0/20:5(6E,8Z,11Z,14Z,17Z)-OH(5)); PA(16:0/20:5(7Z,9Z,11E,13E,17Z)-3OH(5,6,15)); PA(16:0/22:0); PA(16:0/22:1(13Z)); PA(16:0/22:2(13Z,16Z)); PA(16:0/22:4(7Z,10Z,13Z,16Z)); PA(16:0/22:5(4Z,7Z,10Z,13Z,16Z)); PA(16:0/22:5(4Z,7Z,10Z,13Z,19Z)-O(16,17)); PA(16:0/22:5(7Z,10Z,13Z,16Z,19Z)); PA(16:0/22:6(4Z,7Z,10Z,12E,16Z,19Z)-OH(14)); PA(16:0/22:6(4Z,7Z,10Z,13E,15E,19Z)-OH(17)); PA(16:0/22:6(4Z,7Z,10Z,13Z,16Z,19Z)); PA(16:0/22:6(4Z,7Z,11E,13Z,15E,19Z)-2OH(10S,17)); PA(16:0/22:6(4Z,8Z,10Z,13Z,16Z,19Z)-OH(7)); PA(16:0/22:6(5Z,7Z,10Z,13Z,16Z,19Z)-OH(4)); PA(16:0/22:6(5Z,8E,10Z,13Z,15E,19Z)-2OH(7S, 17S)); PA(16:0/24:0); PA(16:0/24:1(15Z)); PA(16:0/5-iso PGF2VI); PA(16:0/6 keto-PGF1alpha); PA(16:0/LTE4); PA(16:0/PGD1); PA(16:0/PGD2); PA(16:0/PGE1); PA(16:0/PGE2); PA(16:0/PGF1alpha); PA(16:0/PGF2alpha); PA(16:0/PGJ2); PA(16:0/TXB2); PA(16:1(9Z)/14:0); PA(16:1(9Z)/14:1(9Z)); PA(16:1(9Z)/15:0); PA(16:1(9Z)/16:0); PA(16:1(9Z)/18:1(12Z)-2OH(9,10)); PA(16:1(9Z)/18:1(12Z)-O(9S,10R)); PA(16:1(9Z)/18:1(9Z)-O(12,13)); PA(16:1(9Z)/18:2(10E,12Z)+=O(9)); PA(16:1(9Z)/18:2(9Z,11E)+=O(13)); PA(16:1(9Z)/18:2(9Z,12Z)); PA(16:1(9Z)/18:3(10,12,15)-OH(9)); PA(16:1(9Z)/18:3(6Z,9Z,12Z)); PA(16:1(9Z)/18:3(9,11,15)-OH(13)); PA(16:1(9Z)/18:3(9Z,12Z,15Z)); PA(16:1(9Z)/18:4(6Z,9Z,12Z,15Z)); PA(16:1(9Z)/20:2(11Z,14Z)); PA(16:1(9Z)/20:3(5Z,11Z,14Z)-O(8,9)); PA(16:1(9Z)/20:3(5Z,8Z,11Z)); PA(16:1(9Z)/20:3(5Z,8Z,11Z)-O(14R,15S)); PA(16:1(9Z)/20:3(5Z,8Z,14Z)-O(11S,12R)); PA(16:1(9Z)/20:3(6,8,11)-OH(5)); PA(16:1(9Z)/20:3(8Z,11Z,14Z)); PA(16:1(9Z)/20:3(8Z,11Z,14Z)-2OH(5,6)); PA(16:1(9Z)/20:3(8Z,11Z,14Z)-O(5,6)); PA(16:1(9Z)/20:4(5E,8Z,12Z,14Z)-OH(11R)); PA(16:1(9Z)/20:4(5Z,7E,11Z,14Z)-OH(9)); PA(16:1(9Z)/20:4(5Z,8Z,10E,14Z)-OH(12S)); PA(16:1(9Z)/20:4(5Z,8Z,11Z,13E)+=O(15)); PA(16:1(9Z)/20:4(5Z,8Z,11Z,13E)-OH(15S)); PA(16:1(9Z)/20:4(5Z,8Z,11Z,14Z)); PA(16:1(9Z)/20:4(5Z,8Z,11Z,14Z)-OH(16R)); PA(16:1(9Z)/20:4(5Z,8Z,11Z,14Z)-OH(17)); PA(16:1(9Z)/20:4(5Z,8Z,11Z,14Z)-OH(18R)); PA(16:1(9Z)/20:4(5Z,8Z,11Z,14Z)-OH(19S)); PA(16:1(9Z)/20:4(5Z,8Z,11Z,14Z)-OH(20)); PA(16:1(9Z)/20:4(6E,8Z,11Z,13E)-2OH(5S,15S)); PA(16:1(9Z)/20:4(6E,8Z,11Z,14Z)+=O(5)); PA(16:1(9Z)/20:4(6E,8Z,11Z,14Z)-OH(5S)); PA(16:1(9Z)/20:4(6Z,8E,10E,14Z)-2OH(5S,12R)); PA(16:1(9Z)/20:4(7E,9E,11Z,13E)-3OH(5S,6R,15S)); PA(16:1(9Z)/20:4(8Z,11Z,14Z,17Z)); PA(16:1(9Z)/20:4(8Z,11Z,14Z,17Z)-2OH(5S,6R)); PA(16:1(9Z)/20:5(5Z,8Z,10E,14Z,17Z)-OH(12)); PA(16:1(9Z)/20:5(5Z,8Z,11Z,14Z,16E)-OH(18)); PA(16:1(9Z)/20:5(5Z,8Z,11Z,14Z,16E)-OH(18R)); PA(16:1(9Z)/20:5(5Z,8Z,11Z,14Z,17Z)); PA(16:1(9Z)/20:5(6E,8Z,11Z,14Z,17Z)-OH(5)); PA(16:1(9Z)/20:5(7Z,9Z,11E,13E,17Z)-3OH(5,6,15)); PA(16:1(9Z)/22:0); PA(16:1(9Z)/22:1(13Z)); PA(16:1(9Z)/22:2(13Z,16Z)); PA(16:1(9Z)/22:4(7Z,10Z,13Z,16Z)); PA(16:1(9Z)/22:5(4Z,7Z,10Z,13Z,16Z)); PA(16:1(9Z)/22:5(4Z,7Z,10Z,13Z,19Z)-O(16,17)); PA(16:1(9Z)/22:5(7Z,10Z,13Z,16Z,19Z)); PA(16:1(9Z)/22:6(4Z,7Z,10Z,12E,16Z,19Z)-OH(14)); PA(16:1(9Z)/22:6(4Z,7Z,10Z,13E,15E,19Z)-OH(17)); PA(16:1(9Z)/22:6(4Z,7Z,10Z,13Z,16Z,19Z)); PA(16:1(9Z)/22:6(4Z,7Z,11E,13Z,15E,19Z)-2OH(10S,17)); PA(16:1(9Z)/22:6(4Z,8Z,10Z,13Z,16Z,19Z)-OH(7)); PA(16:1(9Z)/22:6(5Z,7Z,10Z,13Z,16Z,19Z)-OH(4)); PA(16:1(9Z)/22:6(5Z,8E,10Z,13Z,15E,19Z)-2OH(7S, 17S)); PA(16:1(9Z)/24:0); PA(16:1(9Z)/24:1(15Z)); PA(16:1(9Z)/5-iso PGF2VI); PA(16:1(9Z)/6 keto-PGF1alpha); PA(16:1(9Z)/LTE4); PA(16:1(9Z)/PGD1); PA(16:1(9Z)/PGD2); PA(16:1(9Z)/PGE1); PA(16:1(9Z)/PGE2); PA(16:1(9Z)/PGF1alpha); PA(16:1(9Z)/PGF2alpha); PA(16:1(9Z)/PGJ2); PA(16:1(9Z)/TXB2); PA(17:0/18:1(12Z)-2OH(9,10)); PA(17:0/18:1(12Z)-O(9S,10R)); PA(17:0/18:1(9Z)-O(12,13)); PA(17:0/18:2(10E,12Z)+=O(9)); PA(17:0/18:2(9Z,11E)+=O(13)); PA(17:0/18:3(10,12,15)-OH(9)); PA(17:0/18:3(9,11,15)-OH(13)); PA(17:0/20:3(5Z,11Z,14Z)-O(8,9)); PA(17:0/20:3(5Z,8Z,11Z)-O(14R,15S)); PA(17:0/20:3(5Z,8Z,14Z)-O(11S,12R)); PA(17:0/20:3(6,8,11)-OH(5)); PA(17:0/20:3(8Z,11Z,14Z)-2OH(5,6)); PA(17:0/20:3(8Z,11Z,14Z)-O(5,6)); PA(17:0/20:4(5E,8Z,12Z,14Z)-OH(11R)); PA(17:0/20:4(5Z,7E,11Z,14Z)-OH(9)); PA(17:0/20:4(5Z,8Z,10E,14Z)-OH(12S)); PA(17:0/20:4(5Z,8Z,11Z,13E)+=O(15)); PA(17:0/20:4(5Z,8Z,11Z,13E)-OH(15S)); PA(17:0/20:4(5Z,8Z,11Z,14Z)-OH(16R)); PA(17:0/20:4(5Z,8Z,11Z,14Z)-OH(17)); PA(17:0/20:4(5Z,8Z,11Z,14Z)-OH(18R)); PA(17:0/20:4(5Z,8Z,11Z,14Z)-OH(19S)); PA(17:0/20:4(5Z,8Z,11Z,14Z)-OH(20)); PA(17:0/20:4(6E,8Z,11Z,13E)-2OH(5S,15S)); PA(17:0/20:4(6E,8Z,11Z,14Z)+=O(5)); PA(17:0/20:4(6E,8Z,11Z,14Z)-OH(5S)); PA(17:0/20:4(6Z,8E,10E,14Z)-2OH(5S,12R)); PA(17:0/20:4(7E,9E,11Z,13E)-3OH(5S,6R,15S)); PA(17:0/20:4(8Z,11Z,14Z,17Z)-2OH(5S,6R)); PA(17:0/20:5(5Z,8Z,10E,14Z,17Z)-OH(12)); PA(17:0/20:5(5Z,8Z,11Z,14Z,16E)-OH(18)); PA(17:0/20:5(5Z,8Z,11Z,14Z,16E)-OH(18R)); PA(17:0/20:5(6E,8Z,11Z,14Z,17Z)-OH(5)); PA(17:0/20:5(7Z,9Z,11E,13E,17Z)-3OH(5,6,15)); PA(17:0/22:5(4Z,7Z,10Z,13Z,19Z)-O(16,17)); PA(17:0/22:6(4Z,7Z,10Z,12E,16Z,19Z)-OH(14)); PA(17:0/22:6(4Z,7Z,10Z,13E,15E,19Z)-OH(17)); PA(17:0/22:6(4Z,7Z,11E,13Z,15E,19Z)-2OH(10S,17)); PA(17:0/22:6(4Z,8Z,10Z,13Z,16Z,19Z)-OH(7)); PA(17:0/22:6(5Z,7Z,10Z,13Z,16Z,19Z)-OH(4)); PA(17:0/22:6(5Z,8E,10Z,13Z,15E,19Z)-2OH(7S, 17S)); PA(17:0/5-iso PGF2VI); PA(17:0/6 keto-PGF1alpha); PA(17:0/LTE4); PA(17:0/PGD1); PA(17:0/PGD2); PA(17:0/PGE1); PA(17:0/PGE2); PA(17:0/PGF1alpha); PA(17:0/PGF2alpha); PA(17:0/PGJ2); PA(17:0/TXB2); PA(18:0/14:0); PA(18:0/14:1(9Z)); PA(18:0/15:0); PA(18:0/16:0); PA(18:0/16:1(9Z)); PA(18:0/18:1(12Z)-2OH(9,10)); PA(18:0/18:1(12Z)-O(9S,10R)); PA(18:0/18:1(9Z)-O(12,13)); PA(18:0/18:2(10E,12Z)+=O(9)); PA(18:0/18:2(9Z,11E)+=O(13)); PA(18:0/18:3(10,12,15)-OH(9)); PA(18:0/18:3(6Z,9Z,12Z)); PA(18:0/18:3(9,11,15)-OH(13)); PA(18:0/18:3(9Z,12Z,15Z)); PA(18:0/18:4(6Z,9Z,12Z,15Z)); PA(18:0/20:0); PA(18:0/20:1(11Z)); PA(18:0/20:2(11Z,14Z)); PA(18:0/20:3(5Z,11Z,14Z)-O(8,9)); PA(18:0/20:3(5Z,8Z,11Z)); PA(18:0/20:3(5Z,8Z,11Z)-O(14R,15S)); PA(18:0/20:3(5Z,8Z,14Z)-O(11S,12R)); PA(18:0/20:3(6,8,11)-OH(5)); PA(18:0/20:3(8Z,11Z,14Z)); PA(18:0/20:3(8Z,11Z,14Z)-2OH(5,6)); PA(18:0/20:3(8Z,11Z,14Z)-O(5,6)); PA(18:0/20:4(5E,8Z,12Z,14Z)-OH(11R))